# De Novo Triacylglycerol Biosynthesis TG(i-20:0/a-25:0/14:0) (SMP0164086)

Organism: Bos taurus
Category: Metabolite Pathway / Metabolic
Propagated by homology from SMP0040333

## Description
A triglyceride (TG, triacylglycerol, TAG, or triacylglyceride) is an ester derived from glycerol and three fatty acids. Triglycerides are the main constituents of body fat in humans and other animals, as well as vegetable fat. They are also present in the blood to enable the bidirectional transference of adipose fat and blood glucose from the liver, and are a major component of human skin oils. (Wikipedia) De novo biosynthesis of triglycerides is also known as the phosphatidic acid pathway, and it is mainly associated with the liver and adipose tissue. All membrane-localized enzymes are coloured dark green in the image. First, dihydroxyacetone phosphate (or glycerone phosphate) from glycolysis is used by the cytosolic enzyme glycerol-3-phosphate dehydrogenase [NAD(+)] to synthesize sn-glycerol 3-phosphate. Second, the mitochondrial outer membrane enzyme glycerol-3-phosphate acyltransferase esterifies an acyl-group to the sn-1 position of sn-glycerol 3-phosphate to form 1-acyl-sn-glycerol 3-phosphate (lysophosphatidic acid or LPA). The next three steps are localized to the endoplasmic reticulum membrane. The enzyme 1-acyl-sn-glycerol-3-phosphate acyltransferase converts LPA into phosphatidic acid (1,2-diacyl-sn-glycerol 3-phosphate) by esterifying an acyl-group to the sn-2 position of the glycerol backbone. Next, magnesium-dependent phosphatidate phosphatase catalyzes the conversion of phosphatidic acid into diacylglycerol. Last, the enzyme diacylglycerol O-acyltransferase synthesizes triacylglycerol from diacylglycerol and a fatty acyl-CoA.

## Proteins
Glycerol-3-phosphate dehydrogenase [NAD(+)], cytoplasmic (GPD1, Q5EA88)

## Metabolites
Anteisopentacosanoyl-CoA; Coenzyme A; DG(i-20:0/a-25:0/0:0); Dihydroxyacetone phosphate; Glycerol 3-phosphate; Hydrogen Ion; Isoeicosanoyl-CoA; LysoPA(i-20:0/0:0); NAD; NADH; PA(i-20:0/a-25:0); Phosphate; Tetradecanoyl-CoA ; TG(i-20:0/a-25:0/14:0); Water

## Reactions among these elements
1. Dihydroxyacetone phosphate + NADH => Glycerol 3-phosphate + NAD; enzyme: Glycerol-3-phosphate dehydrogenase [NAD(+)], cytoplasmic (GPD1)
2. Isoeicosanoyl-CoA + Glycerol 3-phosphate => Coenzyme A + LysoPA(i-20:0/0:0); enzyme: Glycerol-3-phosphate acyltransferase (GNPAT)
3. LysoPA(i-20:0/0:0) + Anteisopentacosanoyl-CoA => Coenzyme A + PA(i-20:0/a-25:0); enzyme: 1-Acyl-sn-glycerol-3-phosphate acyltransferase
4. PA(i-20:0/a-25:0) + Water => DG(i-20:0/a-25:0/0:0) + Phosphate; enzyme: Phosphatidate phosphatase
5. DG(i-20:0/a-25:0/0:0) + Tetradecanoyl-CoA  => TG(i-20:0/a-25:0/14:0) + Coenzyme A; enzyme: Diacylglycerol O-acyltransferase

## References
PMID 16305752, PMID 16276094, PMID 11860120, PMID 19393038, PMID 11827942, PMID 12077321